One subsystem of AGORA2 Edwardsiella tarda ATCC 23685, a genome-scale metabolic model of Edwardsiella tarda ATCC 23685, version 2.01: 4 reactions and 3 genes.

reaction | equation | compartment | EC | gene rule | PMID
Acetyl-CoA:acetoacetyl-CoA transferase, reversible | Acetoacetyl-CoA + Acetate ⇌ Acetoacetate + Acetyl-CoA | cytosol | 2.8.3.8 | 500638.3.peg.1105 and 500638.3.peg.1106 | -
Acetyl-CoA:butyrate-CoA transferase, reversible | Acetate + Butanoyl-CoA ⇌ Acetyl-CoA + Butyrate | cytosol | 2.8.3.8 | 500638.3.peg.1105 and 500638.3.peg.1106 | -
glutaryl-CoA dehydrogenase | FAD + glutaryl-CoA(5-) + H+ → crotonoyl-CoA(4-) + CO2 + FADH2 | cytosol | 1.3.8.6 | - | -
succinate-semialdehyde dehydrogenase (NADP), reversible | H2O + NADP+ + Succinic semialdehyde ⇌ 2 H+ + NADPH + Succinate | cytosol | 1.2.1.16 | 500638.3.peg.609 | -

Genes: 500638.3.peg.1105, 500638.3.peg.1106, 500638.3.peg.609

Subsystem: Butanoate metabolism